Sulfur metabolism in Megasphaera elsdenii DSM 20460
Subsystem of AGORA 1.03 Megasphaera elsdenii DSM 20460, a genome-scale metabolic model of Megasphaera elsdenii DSM 20460. It holds 4 reactions and 4 genes.

1. AMP,sulfite:(FAD) oxidoreductase
   AMP + FAD + 2 H+ + Sulfite <-> 5-adenylyl sulfate(2-) + FADH2  (cytosol)
   Genes: g.28311.CDS.1943 and g.28311.CDS.2174

2. Sulfate adenyltransferase, EC 2.7.7.4
   ATP + GTP + H2O + sulfate -> 5-adenylyl sulfate(2-) + GDP + phosphate + Diphosphate  (cytosol)
   Genes: g.28311.CDS.2069 and g.28311.CDS.2096

3. sulfite reductase (NADPH2)
   5 H+ + 3 NADPH + Sulfite -> 3 H2O + Hydrogen sulfide + 3 NADP+  (cytosol)

4. Thioredoxin reductase (EC 1.8.1.9)
   H+ + NADPH + Oxidized thioredoxin <-> NADP+ + Reduced thioredoxin  (cytosol)

Genes: g.28311.CDS.1943, g.28311.CDS.2174, g.28311.CDS.2069, g.28311.CDS.2096